# Mismatch repair - Staphylococcus aureus subsp. aureus 6850 (MSSA)
KEGG pathway saue03430
Organism: Staphylococcus aureus subsp. aureus 6850 (MSSA) (Prokaryotes > Bacteria > Bacilli > Staphylococcus)
The steps and any description are KEGG's general ones. This genome's genes are matched to them by orthology.
Class: Genetic Information Processing > Replication and repair

## Genes
  mutS (RSAU_001178): DNA mismatch repair protein MutS [K03555]
  RSAU_001028: recombination and DNA strand exchange inhibitor protein [K07456]
  mutL (RSAU_001179): DNA mismatch repair protein MutL [K03572]
  pcrA (RSAU_001792): DNA helicase PcrA, ATP-dependent [K03657; EC 5.6.2.4]
  xseA (RSAU_001390): exodeoxyribonuclease VII, large subunit, putative [K03601; EC 3.1.11.6]
  xseB (RSAU_001389): exodeoxyribonuclease VII, small subunit, putative [K03602; EC 3.1.11.6]
  recJ (RSAU_001497): single-stranded-DNA-specific exonuclease RecJ [K07462; EC 3.1.-.-]
  ssb (RSAU_000311): single-stranded DNA-binding protein, putative [K03111]
  RSAU_001935: single-stranded DNA-binding protein, putative [K03111]
  dnaE (RSAU_001560): DNA polymerase III, alpha chain [K02337; EC 2.7.7.7]
  polC (RSAU_001146): Gram-positive type DNA polymerase III, alpha subunit [K03763; EC 2.7.7.7]
  dnaN (RSAU_000002): DNA polymerase III, beta subunit [K02338; EC 2.7.7.7]
  dnaX (RSAU_000412): DNA polymerase III, gamma and tau subunits [K02343; EC 2.7.7.7]
  holA (RSAU_001451): DNA polymerase III, delta subunit [K02340; EC 2.7.7.7]
  holB (RSAU_000421): DNA-directed DNA polymerase III delta prime subunit [K02341; EC 2.7.7.7]
  RSAU_001781: 3'-5' exonuclease, putative [K02342; EC 2.7.7.7]
  ligA (RSAU_001791): DNA ligase, NAD-dependent [K01972; EC 6.5.1.2]
